AGORA2 Klebsiella pneumoniae subsp pneumoniae KPNIH23: Squalene and cholesterol synthesis
Organism: Klebsiella pneumoniae subsp pneumoniae KPNIH23
4 reactions and 9 genes.
Reactions are grouped by the subsystem they have in other AGORA2 strains.

reaction | equation | compartment | EC | gene rule | PMID
DPMVDc: Diphosphomevalonate Decarboxylase, Cytosol | (R)-5-Diphosphomevalonate + ATP → ADP + CO2 + Isopentenyl diphosphate + phosphate | cytoplasm | - | WP_002884329.1 | -
IPDDI: Isopentenyl-Diphosphate D-Isomerase | Isopentenyl diphosphate ⇌ Dimethylallyl diphosphate | cytoplasm | 5.3.3.2 | KPNIH23_RS19335 or WP_002916298.1 | -
FDPDPL: (2E,6E)-farnesyl-diphosphate diphosphate-lyase(alpha-farnesene-forming) | Farnesyl diphosphate ⇌ alpha-Farnesene + Diphosphate | cytoplasm | - | KPNIH23_RS14925 or WP_002913342.1 | -
MEVK1c: Mevalonate Kinase (ATP) Cytosol | ATP + (R)-mevalonate → (R)-5-phosphonatomevalonate(3-) + ADP + H+ | cytoplasm | - | WP_004151801.1 or WP_002890286.1 or KPNIH23_RS13890 or WP_004151053.1 | -

Genes: WP_002884329.1, KPNIH23_RS14925, WP_002913342.1, KPNIH23_RS19335, WP_002916298.1, WP_004151801.1, WP_002890286.1, KPNIH23_RS13890, WP_004151053.1